Organism: Mus musculus
Category: Metabolic

## Summary
A triglyceride (TG, triacylglycerol, TAG, or triacylglyceride) is an ester derived from glycerol and three fatty acids. Triglycerides are the main constituents of body fat in humans and other animals, as well as vegetable fat. They are also present in the blood to enable the bidirectional transference of adipose fat and blood glucose from the liver, and are a major component of human skin oils (Wikipedia). De novo biosynthesis of triglycerides is also known as the phosphatidic acid pathway, and it is mainly associated with the liver and adipose tissue. All membrane-localized enzymes are coloured dark green in the image. First, dihydroxyacetone phosphate (or glycerone phosphate) from glycolysis is used by the cytosolic enzyme glycerol-3-phosphate dehydrogenase [NAD(+)] to synthesize sn-glycerol 3-phosphate. Second, the mitochondrial outer membrane enzyme glycerol-3-phosphate acyltransferase esterifies an acyl-group to the sn-1 position of sn-glycerol 3-phosphate to form 1-acyl-sn-glycerol 3-phosphate (lysophosphatidic acid or LPA). The next three steps are localized to the endoplasmic reticulum membrane. The enzyme 1-acyl-sn-glycerol-3-phosphate acyltransferase converts LPA into phosphatidic acid (1,2-diacyl-sn-glycerol 3-phosphate) by esterifying an acyl-group to the sn-2 position of the glycerol backbone. Next, magnesium-dependent phosphatidate phosphatase catalyzes the conversion of phosphatidic acid into diacylglycerol. Last, the enzyme diacylglycerol O-acyltransferase synthesizes triacylglycerol from diacylglycerol and a fatty acyl-CoA.

## Reactions
1. NADH + Dihydroxyacetone phosphate + Hydrogen Ion => NAD + Glycerol 3-phosphate; enzyme: Glycerol-3-phosphate dehydrogenase [NAD(+)], cytoplasmic (Gpd1)
2. Myristoleoyl-CoA + Glycerol 3-phosphate => Coenzyme A + LPA(14:1(9Z)/0:0); enzyme: Glycerol-3-phosphate acyltransferase 1, mitochondrial (Gpam)
3. Transport: LPA(14:1(9Z)/0:0) [Mitochondrial Outer Membrane] => LPA(14:1(9Z)/0:0) [Endoplasmic Reticulum Membrane]
4. Dihomo-gamma-Linolenoyl-CoA + LPA(14:1(9Z)/0:0) => Coenzyme A + PA(14:1(9Z)/20:3(8Z,11Z,14Z)); enzyme: 1-acyl-sn-glycerol-3-phosphate acyltransferase beta (Agpat2)
5. PA(14:1(9Z)/20:3(8Z,11Z,14Z)) + Water => DG(14:1(9Z)/20:3(8Z,11Z,14Z)/0:0) + Phosphate; enzyme: Phosphatidate phosphatase LPIN1 (Lpin1)
6. DG(14:1(9Z)/20:3(8Z,11Z,14Z)/0:0) + Dihomo-gamma-Linolenoyl-CoA => Coenzyme A + TG(14:1(9Z)/20:3(8Z,11Z,14Z)/20:3(8Z,11Z,14Z)); enzyme: Diacylglycerol O-acyltransferase 1 (Dgat1)

## Linked pathways
Glycolysis via Dihydroxyacetone phosphate

## Proteins
Diacylglycerol O-acyltransferase 1 (Dgat1, Q9Z2A7); Glycerol-3-phosphate acyltransferase 1, mitochondrial (Gpam, Q61586); Phosphatidate phosphatase LPIN1 (Lpin1, Q91ZP3); 1-acyl-sn-glycerol-3-phosphate acyltransferase beta (Agpat2, Q8K3K7); Glycerol-3-phosphate dehydrogenase [NAD(+)], cytoplasmic (Gpd1, P13707)

## Metabolites
Coenzyme A; DG(14:1(9Z)/20:3(8Z,11Z,14Z)/0:0); Dihomo-gamma-Linolenoyl-CoA; Dihydroxyacetone phosphate; Glycerol 3-phosphate; Hydrogen Ion; LPA(14:1(9Z)/0:0); Myristoleoyl-CoA; NAD; NADH; PA(14:1(9Z)/20:3(8Z,11Z,14Z)); Phosphate; TG(14:1(9Z)/20:3(8Z,11Z,14Z)/20:3(8Z,11Z,14Z)); Water

Pathway: De Novo Triacylglycerol Biosynthesis TG(14:1(9Z)/20:3(8Z,11Z,14Z)/20:3(8Z,11Z,14Z)) (SMP0064653, PW065663)